One subsystem of Path2Models BMID000000142646, a genome-scale metabolic model of Rivularia sp. PCC 7116: 28 reactions and 32 genes.
The model assigns no subsystems; reactions are grouped by the KEGG pathway of their KEGG reaction, so a group may be only a fragment of its pathway. Arrows are two-way because the pipeline did not curate directions.

1. L-Arginine:glycine amidinotransferase, EC 2.1.4.1
   L-ornithinium(1+) + guanidinoacetic acid zwitterion ⇌ glycine + L-argininium(1+)  (intracellular)
   Genes: Riv7116_2072

2. L-Serine:glyoxylate aminotransferase, EC 2.6.1.45
   L-serine + glyoxylate ⇌ glycine + 3-hydroxypyruvate  (intracellular)
   Genes: Riv7116_2211 or Riv7116_4195

3. L-Allothreonine acetaldehyde-lyase, EC 4.1.2.48, 4.1.2.49, 4.1.2.5
   glycine + acetaldehyde ⇌ L-allothreonine zwitterion  (intracellular)
   Genes: Riv7116_2886

4. 5,10-Methylenetetrahydrofolate:glycine hydroxymethyltransferase, EC 2.1.2.1
   (6R)-5,10-methylenetetrahydrofolate + H2O + glycine ⇌ L-serine + (6S)-5,6,7,8-tetrahydrofolate  (intracellular)
   Genes: Riv7116_4195 or Riv7116_3512

5. L-Serine:pyruvate aminotransferase, EC 2.6.1.51
   pyruvate + L-serine ⇌ L-alanine zwitterion + 3-hydroxypyruvate  (intracellular)
   Genes: Riv7116_2211

6. O-phospho-L-serine phosphohydrolase, EC 3.1.3.2, 3.1.3.26, 3.1.3.3, 3.1.3.8
   H2O + O-phospho-L-serine ⇌ L-serine + phosphate  (intracellular)
   Genes: Riv7116_4446

7. L-serine ammonia-lyase, EC 4.2.1.13, 4.3.1.15, 4.3.1.17, 4.3.1.19
   NH4(+) + pyruvate ⇌ L-serine  (intracellular)
   Genes: Riv7116_0420 or Riv7116_5332

8. L-serine hydro-lyase [adding 1-C-(indol-3-yl)glycerol 3-phosphate; L-tryptophan and glyceraldehyde-3-phosphate-forming], EC 4.2.1.20
   H2O + D-glyceraldehyde 3-phosphate + L-tryptophan zwitterion ⇌ L-serine + (1S,2R)-1-C-(indol-3-yl)glycerol 3-phosphate(2-)  (intracellular)
   Genes: Riv7116_1668 or Riv7116_1669 or Riv7116_1880 or Riv7116_1882 or Riv7116_4505 or Riv7116_4506

9. S-aminomethyldihydrolipoylprotein:(6S)-tetrahydrofolate aminomethyltransferase (ammonia-forming), EC 2.1.2.10
   NH4(+) + dihydrolipoylprotein + (6R)-5,10-methylenetetrahydrofolate ⇌ (6S)-5,6,7,8-tetrahydrofolate + S(8)-aminomethyldihydrolipoylprotein  (intracellular)
   Genes: Riv7116_3512 or Riv7116_4195

10. glycine:lipoylprotein oxidoreductase (decarboxylating and acceptor-aminomethylating), EC 1.4.4.2
   CO(2) + S(8)-aminomethyldihydrolipoylprotein ⇌ glycine + lipoylprotein  (intracellular)
   Genes: Riv7116_3510

11. L-threonine acetaldehyde-lyase (glycine-forming), EC 4.1.2.48, 4.1.2.5
   glycine + acetaldehyde ⇌ L-threonine zwitterion  (intracellular)
   Genes: Riv7116_2886

12. L-threonine ammonia-lyase (2-oxobutanoate-forming), EC 4.3.1.19
   NH4(+) + 2-oxobutanoate ⇌ L-threonine zwitterion  (intracellular)
   Genes: Riv7116_0420 or Riv7116_5332

13. O-phospho-L-homoserine phosphate-lyase (adding water;L-threonine-forming), EC 4.2.3.1, 4.2.99.2
   O-phosphonato-L-homoserine(2-) + H2O ⇌ L-threonine zwitterion + phosphate  (intracellular)
   Genes: Riv7116_3598 or Riv7116_4133

14. Glycine:2-oxoglutarate aminotransferase, EC 2.6.1.4, 2.6.1.44
   2-oxoglutarate + glycine ⇌ glyoxylate + L-glutamate  (intracellular)
   Genes: Riv7116_2211

15. 3-Phosphoserine:2-oxoglutarate aminotransferase, EC 2.6.1.52
   2-oxoglutarate + O-phospho-L-serine ⇌ 3-phospho-hydroxypyruvate + L-glutamate  (intracellular)
   Genes: Riv7116_3746

16. 3-Phospho-D-glycerate:NAD+ 2-oxidoreductase, EC 1.1.1.95
   H(+) + NADH(2-) + 3-phospho-hydroxypyruvate ⇌ 3-phospho-D-glycerate + NAD(+)  (intracellular)
   Genes: Riv7116_3471

17. 2-Phospho-D-glycerate 2,3-phosphomutase, EC 5.4.2.1, 5.4.2.4
   3-phospho-D-glycerate ⇌ 2-phospho-D-glycerate  (intracellular)
   Genes: Riv7116_2468 or Riv7116_2671 or Riv7116_3356 or Riv7116_4001

18. ATP:(R)-glycerate 3-phosphotransferase, EC 2.7.1.31
   H(+) + 3-phospho-D-glycerate + ADP ⇌ D-glycerate + ATP  (intracellular)
   Genes: Riv7116_2149

19. L-Homoserine:NAD+ oxidoreductase, EC 1.1.1.3
   H(+) + NADH(2-) + L-aspartate 4-semialdehyde ⇌ L-homoserine zwitterion + NAD(+)  (intracellular)
   Genes: Riv7116_2832

20. ATP:L-homoserine O-phosphotransferase, EC 2.7.1.39
   H(+) + O-phosphonato-L-homoserine(2-) + ADP ⇌ ATP + L-homoserine zwitterion  (intracellular)
   Genes: Riv7116_2605

21. L-homoserine:NADP+ oxidoreductase, EC 1.1.1.3
   H(+) + L-aspartate 4-semialdehyde + NADPH ⇌ L-homoserine zwitterion + NADP(+)  (intracellular)
   Genes: Riv7116_2832

22. L-Aspartate-4-semialdehyde:NADP+ oxidoreductase (phosphorylating), EC 1.2.1.11
   H(+) + 4-phosphonato-L-aspartic acid(2-) + NADPH ⇌ L-aspartate 4-semialdehyde + NADP(+) + phosphate  (intracellular)
   Genes: Riv7116_0639

23. dihydrolipoylprotein:NAD+ oxidoreductase, EC 1.8.1.4
   H(+) + NADH(2-) + lipoylprotein ⇌ dihydrolipoylprotein + NAD(+)  (intracellular)
   Genes: Riv7116_4373

24. Glycine:ferricytochrome-c oxidoreductase (deaminating), EC 1.4.2.1
   H2O + 2 ferricytochrome c + glycine ⇌ 2 H(+) + NH4(+) + 2 ferrocytochrome c + glyoxylate  (intracellular)
   Genes: Riv7116_2211

25. glycine:oxygen oxidoreductase (deaminating), EC 1.4.3.19, 1.4.3.3
   H2O + glycine + dioxygen ⇌ NH4(+) + hydrogen peroxide + glyoxylate  (intracellular)
   Genes: Riv7116_2211

26. aminoacetone:oxygen oxidoreductase(deaminating), EC 1.4.3.21, 1.4.3.4
   NH4(+) + hydrogen peroxide + methylglyoxal ⇌ ammonioacetone + H2O + dioxygen  (intracellular)
   Genes: Riv7116_3973 or Riv7116_5233

27. ATP:L-aspartate 4-phosphotransferase, EC 2.7.2.4
   ATP + L-aspartate(1-) ⇌ 4-phosphonato-L-aspartic acid(2-) + ADP  (intracellular)
   Genes: Riv7116_2724

28. Trimethylaminoacetate:L-homosysteine S-methyltransferase, EC 2.1.1.5
   homocysteine zwitterion + betaine ⇌ N,N-dimethylglycine zwitterion + L-methionine zwitterion  (intracellular)
   Genes: Riv7116_1571

Subsystem: Glycine, serine and threonine metabolism